Organism: Pseudomonas aeruginosa
Category: Metabolic
Propagated by homology from PW001238

## Summary
Phospholipids are membrane components in P. aeruginosa. All phospholipids contain sn-glycerol-3-phosphate esterified with fatty acids at the sn-1 and sn-2 positions. The reaction starts from a glycerone phosphate (dihydroxyacetone phosphate) produced in glycolysis. The glycerone phosphate is transformed into an sn-glycerol 3-phosphate (glycerol 3 phosphate) by NADPH-driven glycerol-3-phosphate dehydrogenase. sn-Glycerol 3-phosphate is transformed to a 1-acyl-sn-glycerol 3-phosphate (lysophosphatidic acid). This can be achieved by an sn-glycerol-3-phosphate acyltransferase that interacts either with a long-chain acyl-CoA or with an acyl-[acp]. The 1-acyl-sn-glycerol 3-phosphate is transformed into a 1,2-diacyl-sn-glycerol 3-phosphate (phosphatidic acid) through a 1-acylglycerol-3-phosphate O-acyltransferase. This compound is then converted into a CPD-diacylglycerol through a CTP phosphatidate cytididyltransferase. CPD-diacylglycerol can be transformed either into an L-1-phosphatidylserine or an L-1-phosphatidylglycerol-phosphate through a phosphatidylserine synthase or a phosphatidylglycerophosphate synthase, respectively. The L-1-phosphatidylserine transforms into L-1-phosphatidylethanolamine through a phosphatidylserine decarboxylase. On the other hand, L-1-phosphatidylglycerol-phosphate gets transformed into an L-1-phosphatidyl-glycerol through a phosphatidylglycerophosphatase. These 2 products combine to produce a cardiolipin and an ethanolamine. The L-1 phosphatidyl-glycerol can also interact with cardiolipin synthase resulting in a glycerol and a cardiolipin.

## Steps
1. Dihydroxyacetone phosphate + Hydrogen Ion + NADPH => NADP + Glycerol 3-phosphate; catalysed by glycerol-3-phosphate dehydrogenase (aerobic); EC 1.1.1.94
2. CDP-DG(17:0cycw7/17:0cycw7) + Glycerol 3-phosphate => Cytidine monophosphate + Hydrogen Ion + PGP(17:0cycw7/17:0cycw7); EC 2.7.8.5
3. Water + PGP(17:0cycw7/17:0cycw7) => PG(17:0cycw7/17:0cycw7) + Phosphate; catalysed by phosphatidylglycerophosphatase
4. PG(16:0/15:0cycw5) + PG(17:0cycw7/17:0cycw7) => Glycerol + CL(16:0/15:0cycw5/17:0cycw7/17:0cycw7); catalysed by cardiolipin synthase (clsA); EC 2.7.8.-
5. acyl-[acp] + Glycerol 3-phosphate => a holo-[acyl-carrier protein] + LPA(16:0/0:0); catalysed by Glycerol-3-phosphate acyltransferase (plsB); EC 2.3.1.15
6. LPA(16:0/0:0) + acyl-[acp] => a holo-[acyl-carrier protein] + PA(16:0/15:0cycw5); EC 2.3.1.51
7. PA(16:0/15:0cycw5) + Cytidine triphosphate + Hydrogen Ion => Pyrophosphate + CDP-DG(16:0/15:0cycw5)
8. L-Serine + CDP-DG(16:0/15:0cycw5) => Cytidine monophosphate + PS(16:0/15:0cycw5) + Hydrogen Ion
9. PS(16:0/15:0cycw5) + Hydrogen Ion => Carbon dioxide + PE(16:0/15:0cycw5); catalysed by Phosphatidylserine decarboxylase proenzyme (psd)
10. PE(16:0/15:0cycw5) + PG(17:0cycw7/17:0cycw7) => Ethanolamine + CL(16:0/15:0cycw5/17:0cycw7/17:0cycw7)
11. LPA(16:0/0:0) + 9,10-Methylenetetradecanoyl-CoA => Coenzyme A + PA(16:0/15:0cycw5)
12. Palmityl-CoA + Glycerol 3-phosphate => Coenzyme A + LPA(16:0/0:0); catalysed by Glycerol-3-phosphate acyltransferase (plsB)

## Linked pathways
Glycolysis and Pyruvate Dehydrogenase (SMP0000807) via Dihydroxyacetone phosphate

## Proteins
Cardiolipin synthase A (clsA, B7V5T6); acyl-[acp]; Phosphatidylserine decarboxylase proenzyme (psd, A6VD70); Glycerol-3-phosphate acyltransferase (plsB, B7V2U0)

## Metabolites
9,10-Methylenetetradecanoyl-CoA; CDP-DG(16:0/15:0cycw5); CDP-DG(17:0cycw7/17:0cycw7); CL(16:0/15:0cycw5/17:0cycw7/17:0cycw7); Carbon dioxide; Coenzyme A; Cytidine monophosphate; Cytidine triphosphate; Dihydroxyacetone phosphate; Ethanolamine; Glycerol; Glycerol 3-phosphate; Hydrogen Ion; L-Serine; LPA(16:0/0:0); NADP; NADPH; PA(16:0/15:0cycw5); PE(16:0/15:0cycw5); PG(16:0/15:0cycw5); PG(17:0cycw7/17:0cycw7); PGP(17:0cycw7/17:0cycw7); PS(16:0/15:0cycw5); Palmityl-CoA; Phosphate; Pyrophosphate; Water; a holo-[acyl-carrier protein]

Pathway: Phospholipid Biosynthesis CL(16:0/15:0cycw5/17:0cycw7/17:0cycw7) (SMP0121565, PW122873)